Pathway: Glycolysis / Gluconeogenesis - Agrobacterium tumefaciens S33
KEGG pathway ata00010
Organism: Agrobacterium tumefaciens S33 (Prokaryotes > Bacteria > Alphaproteobacteria > Agrobacterium)
Genes are placed on KEGG's reference pathway by orthology. The organism may not use every step.
Class: Metabolism > Carbohydrate metabolism

Glycolysis is the process of converting glucose into pyruvate and generating small amounts of ATP (energy) and NADH (reducing power). It is a central pathway that produces important precursor metabolites: six-carbon compounds of glucose-6P and fructose-6P and three-carbon compounds of glycerone-P, glyceraldehyde-3P, glycerate-3P, phosphoenolpyruvate, and pyruvate. Acetyl-CoA, another important precursor metabolite, is produced by oxidative decarboxylation of pyruvate. When the enzyme genes of this pathway are examined in completely sequenced genomes, the reaction steps of three-carbon compounds from glycerone-P to pyruvate form a conserved core module, which is found in almost all organisms and which sometimes contains operon structures in bacterial genomes. Gluconeogenesis is a synthesis pathway of glucose from noncarbohydrate precursors. It is essentially a reversal of glycolysis with minor variations of alternative paths.

## Glycolysis, core module involving three-carbon compounds (module M00002, complete in this genome)
1. Glycerone phosphate <=> D-Glyceraldehyde 3-phosphate. D-Glyceraldehyde 3-phosphate <=> Glycerone phosphate (R01015, EC 5.3.1.1). Catalysed by triosephosphate isomerase (TIM): AWN88_13115.
2. D-Glyceraldehyde 3-phosphate <=> 3-Phospho-D-glyceroyl phosphate. D-Glyceraldehyde 3-phosphate + Orthophosphate + NAD+ <=> 3-Phospho-D-glyceroyl phosphate + NADH + H+ (R01061, EC 1.2.1.12). Catalysed by glyceraldehyde 3-phosphate dehydrogenase (phosphorylating): gapA (AWN88_08060).
3. 3-Phospho-D-glyceroyl phosphate <=> 3-Phospho-D-glycerate. ATP + 3-Phospho-D-glycerate <=> ADP + 3-Phospho-D-glyceroyl phosphate (R01512, EC 2.7.2.3). Catalysed by phosphoglycerate kinase: pgk (AWN88_08050).
4. 3-Phospho-D-glycerate <=> 2-Phospho-D-glycerate. 2-Phospho-D-glycerate <=> 3-Phospho-D-glycerate (R01518, EC 5.4.2.11, 5.4.2.12). Catalysed by 2,3-bisphosphoglycerate-independent phosphoglycerate mutase: AWN88_09030; 2,3-bisphosphoglycerate-dependent phosphoglycerate mutase: AWN88_16655.
5. 2-Phospho-D-glycerate <=> Phosphoenolpyruvate. 2-Phospho-D-glycerate <=> Phosphoenolpyruvate + H2O (R00658, EC 4.2.1.11). Catalysed by enolase 1/2/3: eno (AWN88_12290).
6. Phosphoenolpyruvate => Pyruvate. ATP + Pyruvate <=> ADP + Phosphoenolpyruvate (R00200, EC 2.7.1.40). Catalysed by pyruvate kinase: AWN88_07935.

## Pyruvate oxidation, pyruvate => acetyl-CoA (module M00307, complete in this genome)
1. Pyruvate + Thiamin diphosphate => 2-(alpha-Hydroxyethyl)thiamine diphosphate. Pyruvate + Thiamin diphosphate <=> 2-(alpha-Hydroxyethyl)thiamine diphosphate + CO2 (R00014, EC 1.2.4.1). Catalysed by pyruvate dehydrogenase E1 component subunit alpha: AWN88_12300; pyruvate dehydrogenase E1 component subunit beta: AWN88_12305.
2. 2-(alpha-Hydroxyethyl)thiamine diphosphate + Enzyme N6-(lipoyl)lysine <=> [Dihydrolipoyllysine-residue acetyltransferase] S-acetyldihydrolipoyllysine + Thiamin diphosphate (R03270, EC 1.2.4.1). Catalysed by pyruvate dehydrogenase E1 component subunit alpha: AWN88_12300; pyruvate dehydrogenase E1 component subunit beta: AWN88_12305.
3. [Dihydrolipoyllysine-residue acetyltransferase] S-acetyldihydrolipoyllysine <=> Acetyl-CoA + Enzyme N6-(dihydrolipoyl)lysine. Acetyl-CoA + Enzyme N6-(dihydrolipoyl)lysine <=> CoA + [Dihydrolipoyllysine-residue acetyltransferase] S-acetyldihydrolipoyllysine (R02569, EC 2.3.1.12). Catalysed by pyruvate dehydrogenase E2 component (dihydrolipoyllysine-residue acetyltransferase): AWN88_12310.
Alternative to steps 1-3: Pyruvate => Acetyl-CoA. Pyruvate + CoA + NAD+ <=> Acetyl-CoA + CO2 + NADH + H+ (R00209, EC 1.2.1.104). Catalysed by pyruvate dehydrogenase E1 component subunit alpha: AWN88_12300; pyruvate dehydrogenase E1 component subunit beta: AWN88_12305; dihydrolipoyl dehydrogenase: AWN88_18040, AWN88_12320; pyruvate dehydrogenase E2 component (dihydrolipoyllysine-residue acetyltransferase): AWN88_12310.
4. Enzyme N6-(dihydrolipoyl)lysine <=> Enzyme N6-(lipoyl)lysine. Enzyme N6-(dihydrolipoyl)lysine + NAD+ <=> Enzyme N6-(lipoyl)lysine + NADH + H+ (R07618, EC 1.8.1.4). Catalysed by dihydrolipoyl dehydrogenase: AWN88_18040, AWN88_12320.

## Glycolysis (Embden-Meyerhof pathway), glucose => pyruvate (module M00001, partly present)
1. alpha-D-Glucose => alpha-D-Glucose 6-phosphate. ATP + alpha-D-Glucose <=> ADP + alpha-D-Glucose 6-phosphate (R01786, EC 2.7.1.2). Catalysed by glucokinase: AWN88_20515.
2. alpha-D-Glucose 6-phosphate <=> D-Fructose 6-phosphate (R13199, EC 5.3.1.9). Catalysed by glucose-6-phosphate isomerase: AWN88_21565.
3. D-Fructose 6-phosphate => D-Fructose 1,6-bisphosphate. Reaction R00756 or R05805. No gene is listed for this step.
4. D-Fructose 1,6-bisphosphate <=> Glycerone phosphate + D-Glyceraldehyde 3-phosphate (R01068, EC 4.1.2.13). Catalysed by fructose-bisphosphate aldolase, class I: AWN88_08045.
5. Glycerone phosphate <=> D-Glyceraldehyde 3-phosphate. Reaction R01015 (AWN88_13115), as in step 1 of module M00002.
6. D-Glyceraldehyde 3-phosphate <=> 3-Phospho-D-glyceroyl phosphate. Reaction R01061 (gapA), as in step 2 of module M00002.
7. 3-Phospho-D-glyceroyl phosphate <=> 3-Phospho-D-glycerate. Reaction R01512 (pgk), as in step 3 of module M00002.
8. 3-Phospho-D-glycerate <=> 2-Phospho-D-glycerate. Reaction R01518 (AWN88_09030, AWN88_16655), as in step 4 of module M00002.
9. 2-Phospho-D-glycerate <=> Phosphoenolpyruvate. Reaction R00658 (eno), as in step 5 of module M00002.
10. Phosphoenolpyruvate => Pyruvate. Reaction R00200 (AWN88_07935), as in step 6 of module M00002.

## Further reactions
Oxaloacetate => Phosphoenolpyruvate. ATP + Oxaloacetate <=> ADP + Phosphoenolpyruvate + CO2 (R00341, EC 4.1.1.49). Catalysed by phosphoenolpyruvate carboxykinase (ATP): AWN88_19200.
alpha-D-Glucose <=> beta-D-Glucose (R01602, EC 5.1.3.3). Catalysed by aldose 1-epimerase: AWN88_02120, AWN88_05435, AWN88_18465.
beta-D-Glucose => beta-D-Glucose 6-phosphate. ATP + beta-D-Glucose <=> ADP + beta-D-Glucose 6-phosphate (R01600, EC 2.7.1.2). Catalysed by glucokinase: AWN88_20515.
alpha-D-Glucose 6-phosphate <=> beta-D-Glucose 6-phosphate (R02739, EC 5.3.1.9). Catalysed by glucose-6-phosphate isomerase: AWN88_21565.
alpha-D-Glucose 6-phosphate <=> beta-D-Fructose 6-phosphate (R02740, EC 5.3.1.9). Catalysed by glucose-6-phosphate isomerase: AWN88_21565.
D-Fructose 6-phosphate <=> D-Fructose 1,6-bisphosphate. Diphosphate + D-Fructose 6-phosphate <=> Orthophosphate + D-Fructose 1,6-bisphosphate (R00764, EC 2.7.1.90). Catalysed by diphosphate-dependent phosphofructokinase: AWN88_15550.
Pyruvate <=> Phosphoenolpyruvate. ATP + Pyruvate + Orthophosphate <=> AMP + Phosphoenolpyruvate + Diphosphate (R00206, EC 2.7.9.1). Catalysed by pyruvate, orthophosphate dikinase: AWN88_23645.
Acetate => Acetyl-CoA. ATP + Acetate + CoA <=> AMP + Diphosphate + Acetyl-CoA (R00235, EC 6.2.1.1). Catalysed by acetyl-CoA synthetase: AWN88_18585.
Acetaldehyde <=> Acetate. Acetaldehyde + NAD+ + H2O <=> Acetate + NADH + H+ (R00710, EC 1.2.1.3). Catalysed by aldehyde dehydrogenase (NAD+): AWN88_01740, AWN88_04025.
Acetaldehyde <=> Acetate. Acetaldehyde + NADP+ + H2O <=> Acetate + NADPH + H+ (R00711, EC 1.2.1.-). Catalysed by aldehyde dehydrogenase: AWN88_16050.
Ethanol <=> Acetaldehyde. Ethanol + NADP+ <=> Acetaldehyde + NADPH + H+ (R00746, EC 1.1.1.2). Catalysed by alcohol dehydrogenase (NADP+): AWN88_15150, AWN88_12840.
Ethanol <=> Acetaldehyde. Ethanol + NAD+ <=> Acetaldehyde + NADH + H+ (R00754, EC 1.1.1.1). Catalysed by S-(hydroxymethyl)glutathione dehydrogenase / alcohol dehydrogenase: AWN88_13330; alcohol dehydrogenase, propanol-preferring: AWN88_22760.
D-Glucose 1-phosphate <=> alpha-D-Glucose 6-phosphate (R00959, EC 5.4.2.2). Catalysed by phosphoglucomutase: AWN88_05475.

## Compounds on the reference map, across all species
Pyruvate; Acetyl-CoA; D-Glucose; Acetate; Oxaloacetate; Thiamin diphosphate; Phosphoenolpyruvate; Acetaldehyde; D-Fructose 6-phosphate; D-Glucose 1-phosphate; Glycerone phosphate; D-Glyceraldehyde 3-phosphate; (S)-Lactate; 3-Phospho-D-glycerate; beta-D-Glucose; 3-Phospho-D-glyceroyl phosphate; alpha-D-Glucose; D-Fructose 1,6-bisphosphate; Ethanol; 2-Phospho-D-glycerate; alpha-D-Glucose 6-phosphate; 2,3-Bisphospho-D-glycerate; beta-D-Glucose 6-phosphate; Salicin; 2-(alpha-Hydroxyethyl)thiamine diphosphate; Arbutin; Arbutin 6-phosphate; Salicin 6-phosphate; Enzyme N6-(lipoyl)lysine; Enzyme N6-(dihydrolipoyl)lysine; [Dihydrolipoyllysine-residue acetyltransferase] S-acetyldihydrolipoyllysine

## Modules complete in this genome
Glycolysis, core module involving three-carbon compounds (M00002)
Pyruvate oxidation, pyruvate => acetyl-CoA (M00307)

## Related pathways
Citrate cycle (TCA cycle); Pentose phosphate pathway; Starch and sucrose metabolism; Pyruvate metabolism; Propanoate metabolism; Carbon fixation by Calvin cycle
